Cysteine and methionine metabolism in an organism or community that the file does not name
Subsystem of model (cdalldorf/coralme), a genome-scale metabolic model of an organism or community that the file does not name. It holds 3 reactions and 2 genes.
The model file names no subsystems; reactions are grouped by the subsystem or pathway that their identifiers have in BiGG, VMH, KEGG or MetaCyc, so a group may be only a fragment of its pathway.

1. 1,2-dihydroxy-5-(methylthio)pent-1-en-3-one:oxygen oxidoreductase (rxn05092), EC 1.13.11.54, 1.13.11.53
   1,2-dihydroxy-3-keto-5-methylthiopentene + O2 => 2-keto-4-methylthiobutyrate + Formate + 2 H+  (cytosol)
   Genes: G_PA14_42730 [JHW37_16965]

2. 1,2-dihydroxy-5-(methylthio)pent-1-en-3-one:oxygen oxidoreductase (rxn05091), EC 1.13.11.54, 1.13.11.53
   1,2-dihydroxy-3-keto-5-methylthiopentene + O2 <=> CO + Formate + 2 H+ + 3-Methylthiopropionate  (cytosol)
   Genes: G_PA14_42730 [JHW37_16965]

3. N-Formyl-L-methionine amidohydrolase (rxn00455), EC 3.5.1.88
   N-Formyl-L-methionine + H2O <=> Formate + L-Methionine  (cytosol)
   Genes: G_PA14_49870 [JHW37_19885]

Genes: G_PA14_42730, G_PA14_49870